Ubiquinone and other terpenoid-quinone biosynthesis in Candidatus Kinetoplastibacterium galatii TCC219
Subsystem of Path2Models BMID000000142499, a genome-scale metabolic model of Candidatus Kinetoplastibacterium galatii TCC219. It holds 19 reactions and 11 genes.
The model assigns no subsystems; reactions are grouped by the KEGG pathway of their KEGG reaction, so a group may be only a fragment of its pathway. Arrows are two-way because the pipeline did not curate directions.

1. S-adenosyl-L-methionine:3-(all-trans-octaprenyl)benzene-1,2-diol 2-O-methyltransferase, EC 2.1.1.222, 2.1.1.64
   H(+) + 2-methoxy-6-(all-trans-octaprenyl)phenol + S-adenosyl-L-homocysteine <=> S-adenosyl-L-methionine + 3-(all-trans-octaprenyl)benzene-1,2-diol  (intracellular)
   Genes: ST1E_0779

2. R04987, EC 1.14.13.-
   3-(all-trans-octaprenyl)benzene-1,2-diol + H2O + NADP(+) <=> H(+) + 2-octaprenylphenol + dioxygen + NADPH  (intracellular)
   Genes: ST1E_0308

3. 3-octaprenyl-4-hydroxybenzoate carboxy-lyase, EC 4.1.1.-
   H(+) + 4-hydroxy-3-octaprenylbenzoate <=> CO(2) + 2-octaprenylphenol  (intracellular)
   Genes: ST1E_0320 or ST1E_0388

4. 4-hydroxy-3-polyprenylbenzoate carboxy-lyase, EC 4.1.1.-
   H(+) + 4-Hydroxy-3-polyprenylbenzoate <=> CO(2) + 2-Polyprenylphenol  (intracellular)
   Genes: ST1E_0320 or ST1E_0388

5. 2-polyprenylphenol,NADPH:oxygen oxidoreductase (6-hydroxylating)
   H2O + NADP(+) + 2-Polyprenyl-6-hydroxyphenol <=> H(+) + dioxygen + 2-Polyprenylphenol + NADPH  (intracellular)
   Genes: ST1E_0308

6. R08775, EC 1.14.13.-
   H2O + NADP(+) + 2-Polyprenyl-3-methyl-5-hydroxy-6-methoxy-1,4-benzoquinone <=> H(+) + dioxygen + NADPH + 2-Polyprenyl-3-methyl-6-methoxy-1,4-benzoquinone  (intracellular)
   Genes: ST1E_0343

7. R08774, EC 2.1.1.201
   S-adenosyl-L-homocysteine + 2-Polyprenyl-3-methyl-6-methoxy-1,4-benzoquinone <=> S-adenosyl-L-methionine + 2-Polyprenyl-6-methoxy-1,4-benzoquinone  (intracellular)
   Genes: ST1E_0304

8. R08773, EC 1.14.13.-
   H2O + 2-Polyprenyl-6-methoxy-1,4-benzoquinone <=> dioxygen + 2-Polyprenyl-6-methoxyphenol  (intracellular)
   Genes: ST1E_0931

9. S-adenosyl-L-methionine:3-polyprenylcatechol 1-O-methyltransferase, EC 2.1.1.222
   H(+) + S-adenosyl-L-homocysteine + 2-Polyprenyl-6-methoxyphenol <=> S-adenosyl-L-methionine + 2-Polyprenyl-6-hydroxyphenol  (intracellular)
   Genes: ST1E_0779

10. R08781, EC 2.1.1.114, 2.1.1.64
   S-adenosyl-L-homocysteine + Ubiquinone <=> S-adenosyl-L-methionine + 2-Polyprenyl-3-methyl-5-hydroxy-6-methoxy-1,4-benzoquinone  (intracellular)
   Genes: ST1E_0779

11. R05614, EC 2.1.1.64
   H(+) + S-adenosyl-L-homocysteine + Ubiquinone-8 <=> S-adenosyl-L-methionine + 5-hydroxy-6-methoxy-3-methyl-2-octaprenyl-1,4-benzoquinone  (intracellular)
   Genes: ST1E_0779

12. R06859, EC 2.1.1.163
   H(+) + Phylloquinone + S-adenosyl-L-homocysteine <=> S-adenosyl-L-methionine + demethylphylloquinone  (intracellular)
   Genes: ST1E_0304

13. S-adenosyl-L-methione:demethylmenaquinone methyltransferase, EC 2.1.1.163
   H(+) + S-adenosyl-L-homocysteine + Menaquinone <=> S-adenosyl-L-methionine + 2-Demethylmenaquinone  (intracellular)
   Genes: ST1E_0304

14. methyltransferase, EC 2.1.1.163, 2.1.1.201
   H(+) + S-adenosyl-L-homocysteine + 2-Octaprenyl-3-methyl-6-methoxy-1,4-benzoquinone <=> S-adenosyl-L-methionine + 6-methoxy-2-octaprenyl-1,4-benzoquinone  (intracellular)
   Genes: ST1E_0304

15. R04989, EC 1.14.13.-
   2-methoxy-6-(all-trans-octaprenyl)phenol + dioxygen + NADPH <=> 6-methoxy-2-octaprenyl-1,4-benzoquinone + H2O + NADP(+)  (intracellular)
   Genes: ST1E_0931

16. R04984, EC 1.14.13.-
   H(+) + H2O + NADP(+) + 2-Hexaprenyl-3-methyl-5-hydroxy-6-methoxy-1,4-benzoquinone <=> H(+) + dioxygen + NADPH + 2-Hexaprenyl-3-methyl-6-methoxy-1,4-benzoquinone  (intracellular)
   Genes: ST1E_0343

17. L-tyrosine:2-oxoglutarate aminotransferase, EC 2.6.1.1, 2.6.1.5, 2.6.1.57, 2.6.1.9
   2-oxoglutarate + L-tyrosine zwitterion <=> 3-(4-hydroxyphenyl)pyruvate + L-glutamate  (intracellular)
   Genes: ST1E_0251 or ST1E_0771 or ST1E_0535

18. Polyisopentenylpyrolinate:4-hydroxybenzoate nonaprenyltransferase, EC 2.5.1.-, 2.5.1.39
   H(+) + diphosphate(3-) + 4-Hydroxy-3-polyprenylbenzoate <=> 4-hydroxybenzoate + all-trans-Polyprenyl diphosphate  (intracellular)
   Genes: ST1E_0147

19. all-trans-octaprenyl-diphosphate:4-hydroxybenzoate 3-octaprenyltransferase, EC 2.5.1.-, 2.5.1.39
   4-hydroxybenzoate + all-trans-Octaprenyl diphosphate <=> diphosphate(3-) + 4-hydroxy-3-octaprenylbenzoate  (intracellular)
   Genes: ST1E_0147

Genes: ST1E_0779, ST1E_0308, ST1E_0320, ST1E_0388, ST1E_0147, ST1E_0304, ST1E_0343, ST1E_0931, ST1E_0251, ST1E_0771, ST1E_0535